One subsystem of Path2Models BMID000000141212, a genome-scale metabolic model of Listeria monocytogenes serotype 1/2a (strain 08-5923): 2 reactions and 3 genes.
The model assigns no subsystems; reactions are grouped by the KEGG pathway of their KEGG reaction, so a group may be only a fragment of its pathway. Arrows are two-way because the pipeline did not curate directions.

1. beta-D-Glucosyl-2-coumarinate glucohydrolase, EC 3.2.1.21
   H2O + cis-beta-D-glucosyl-2-hydroxycinnamate <=> cis-2-coumarate + D-glucopyranose  (intracellular)
   Genes: LM5923_0078 or LM5923_0405 or LM5923_1880
   KEGG R04998

2. R04999
   H2O + coumarin <=> H(+) + cis-2-coumarate  (intracellular)
   KEGG R04999

Subsystem: Phenylpropanoid biosynthesis